One subsystem of SW620_Zielinski_2017_core (PhysiCelldFBA/dfba_sbml_models), a genome-scale metabolic model of Homo sapiens: 5 reactions and 6 genes.
The model file names no subsystems; reactions are grouped by the subsystem or pathway that their identifiers have in BiGG, VMH, KEGG or MetaCyc, so a group may be only a fragment of its pathway.

- 2-Oxoglutarate + L-Alanine ⇌ L-Glutamate + Pyruvate in the cytosol. L-alanine transaminase (EC 2.6.1.2), encoded by GPT or GPT2.
- 2-Oxoglutarate + L-Aspartate ⇌ L-Glutamate + Oxaloacetate in the cytosol. aspartate transaminase (EC 2.6.1.1), encoded by GOT1.
- L-Asparagine + H2O → L-Aspartate + Ammonium in the mitochondrion. L-asparaginase (mitochondrial) (EC 3.5.1.1, 3.5.1.38, 3.5.5.4), encoded by ASRGL1.
- 2-Oxoglutarate + L-Aspartate ⇌ L-Glutamate + Oxaloacetate in the mitochondrion. aspartate transaminase (EC 2.6.1.1), encoded by GOT2.
- L-Aspartate + ATP + L-Glutamine + H2O → AMP + L-Asparagine + L-Glutamate + H+ + Diphosphate in the cytosol. asparagine synthase (glutamine-hydrolysing) (EC 6.3.5.4), encoded by ASNS or ASNS or ASNS.

Genes: GPT, GPT2, ASRGL1, ASNS, GOT1, GOT2

Subsystem: Alanine and Aspartate Metabolism